Path2Models BMID000000142384: Valine, leucine and isoleucine degradation
Organism: Eubacterium rectale DSM 17629
7 reactions and 3 genes.
The model assigns no subsystems; reactions are grouped by the KEGG pathway of their KEGG reaction, so a group may be only a fragment of its pathway. Arrows are two-way because the pipeline did not curate directions.

reaction | equation | compartment | EC | gene rule | PMID
MNXR341_i: Acetyl-CoA:acetyl-CoA C-acetyltransferase | CoA + acetoacetyl-CoA(4-) <=> 2 acetyl-CoA(4-) | intracellular | 2.3.1.16, 2.3.1.9 | EUR_03510 | -
MNXR5949_i: L-Isoleucine:oxygen oxidoreductase (deaminating) | H2O + L-isoleucine zwitterion + dioxygen <=> NH4(+) + hydrogen peroxide + (S)-3-methyl-2-oxovalerate | intracellular | 1.4.3.2 | EUR_27500 | -
MNXR31743_i: L-Isoleucine:2-oxoglutarate aminotransferase | 2-oxoglutarate + L-isoleucine zwitterion <=> (S)-3-methyl-2-oxovalerate + L-glutamate | intracellular | 2.6.1.42, 2.6.1.67 | EUR_27500 | -
MNXR32586_i: L-Valine:2-oxoglutarate aminotransferase | 3-methyl-2-oxobutanoate + L-glutamate <=> L-valine zwitterion + 2-oxoglutarate | intracellular | 2.6.1.42, 2.6.1.6 | EUR_27500 or EUR_23200 | -
MNXR31792_i: L-Leucine:2-oxoglutarate aminotransferase | 4-methyl-2-oxopentanoate + L-glutamate <=> L-leucine zwitterion + 2-oxoglutarate | intracellular | 2.6.1.42, 2.6.1.6, 2.6.1.67 | EUR_27500 | -
MNXR5732_i: L-leucine:NAD+ oxidoreductase (deaminating) | H(+) + NADH(2-) + NH4(+) + 4-methyl-2-oxopentanoate <=> L-leucine zwitterion + H2O + NAD(+) | intracellular | 1.4.1.9 | EUR_27500 | -
MNXR14818_i: L-Valine:NAD+ oxidoreductase(deaminating) | H(+) + NADH(2-) + NH4(+) + 3-methyl-2-oxobutanoate <=> L-valine zwitterion + H2O + NAD(+) | intracellular | 1.4.1.23, 1.4.1.9 | EUR_23200 or EUR_27500 | -